Steroid metabolism in Homo sapiens
Subsystem of blankName (saracardoso/Metabolic_Models), a genome-scale metabolic model of Homo sapiens. It holds 73 reactions and 92 genes.

- 3alpha,7alpha,12alpha-trihydroxy-5beta-cholest-24-enoyl-CoA + H2O -> (24R,25R)3alpha,7alpha,12alpha,24-tetrahydroxy-5beta-cholestanoyl-CoA in the mitochondria. MAR01644 (EC 4.2.1.107), encoded by ACAA1 and EHHADH and HSD17B4. PMID 10709654. KEGG R04813.
- (24R,25R)3alpha,7alpha,12alpha,24-tetrahydroxy-5beta-cholestanoyl-CoA + NAD+ <-> 3alpha,7alpha,12alpha-trihydroxy-5beta-24-oxocholestanoyl-CoA + H+ + NADH in the mitochondria. MAR01651 (EC 1.1.1.35, 1.1.1.211), encoded by HSD17B10 and HADHA and HADH. PMID 10709654. KEGG R04812.
- cholesterol-sulfate + H2O -> cholesterol + H+ + sulfate in the cytosol. MAR01920 (EC 3.1.6.2), encoded by STS. PMID 1606923, 10049998. KEGG R08941; MetaNetX MNXR104607, MNXR112432.
- cholesterol + STAR -> cholesterol-STAR in the cytosol. MAR01924, encoded by STARD7 or STARD8 or STARD13 or STAR or STARD9 or STARD4 or STARD5 or STARD6 or STARD10. PMID 15897605. Closed in the default model.
- cholesterol-STAR -> cholesterol + STAR in the mitochondria. MAR01926, no gene assigned. PMID 16973755. Closed in the default model.
- cholesterol + H+ + NADPH + O2 -> 22beta-hydroxycholesterol + H2O + NADP+ in the mitochondria. MAR01927 (EC 1.14.13.-), encoded by COQ6 or CYP2E1 or CYP4V2. PMID 9578606, 3024157. KEGG R02723; MetaNetX MNXR107692, MNXR124738. Closed in the default model.
- 22beta-hydroxycholesterol + H+ + NADPH + O2 -> 20alpha,22beta dihydroxycholesterol + H2O + NADP+ in the mitochondria. MAR01928 (EC 1.14.15.16), encoded by CYP11A1. PMID 3024157, 9578606. KEGG R04855; MetaNetX MNXR109168, MNXR124740. Closed in the default model.
- 20alpha,22beta dihydroxycholesterol + H+ + NADPH + O2 -> 2 H2O + isocaproic-aldehyde + NADP+ + pregnenolone in the mitochondria. MAR01929 (EC 1.14.15.16), encoded by CYP11A1. PMID 9578606, 3024157. KEGG R03933; MetaNetX MNXR108536. Closed in the default model.
- cholesterol + H+ + NADPH + 2 O2 -> 2 H2O + isocaproic-aldehyde + NADP+ + pregnenolone in the mitochondria. MAR07935 (EC 1.14.15.6), encoded by CYP11A1. MetaNetX MNXR102249.
- H+ + NADPH + O2 + pregnenolone -> 21-hydroxypregnenolone + H2O + NADP+ in the cytosol. Formation of 21-hydroxypregnenolone (EC 1.14.99.10), encoded by CYP21A2. KEGG R03784; MetaNetX MNXR108421. Closed in the default model.
- 21-hydroxypregnenolone + NAD+ -> 11-deoxycorticosterone + H+ + NADH in the cytosol. Formation of 11-deoxycorticosterone (EC 1.1.1.145, 5.3.3.1), encoded by HSD3B1 or HSD3B2. KEGG R04163; MetaNetX MNXR108701. Closed in the default model.
- 17alpha-hydroxypregnenolone + H+ + NADPH + O2 -> 17alpha,21-dihydroxypregnenolone + H2O + NADP+ in the cytosol. MAR01948 (EC 1.14.99.10), encoded by CYP21A2. KEGG R04675; MetaNetX MNXR109038. Closed in the default model.
- 17alpha,21-dihydroxypregnenolone + NAD+ -> 11-deoxycortisol + H+ + NADH in the cytosol. MAR01949 (EC 1.1.1.145, 5.3.3.1), encoded by HSD3B1 or HSD3B2. KEGG R04849; MetaNetX MNXR109163. Closed in the default model.
- cortisol + H2O + NADP+ -> 21-deoxycortisol + H+ + NADPH + O2 in the cytosol. MAR01990 (EC 1.14.99.10), encoded by CYP21A2. KEGG R02838; MetaNetX MNXR107766. Closed in the default model.
- 21-deoxycortisol + H2O + NADP+ -> 11beta-hydroxyprogesterone + H+ + NADPH + O2 in the cytosol. MAR01991 (EC 1.14.99.9), encoded by CYP17A1. KEGG R04852; MetaNetX MNXR109165. Closed in the default model.
- 11beta-hydroxyprogesterone + H+ + NADPH + O2 -> corticosterone + H2O + NADP+ in the cytosol. MAR01992 (EC 1.14.99.10), encoded by CYP21A2. KEGG R03849; MetaNetX MNXR108474.
- 3alpha-hydroxy-5alpha-pregnan-20-one + NADP+ <-> 5alpha-pregnane-3,20-dione + H+ + NADPH in the cytosol. MAR02003 (EC 1.1.1.213), encoded by AKR1C2 or AKR1C1 or AKR1C3 or AKR1C4. KEGG R08957; MetaNetX MNXR110839.
- 5alpha-pregnane-3,20-dione + NADP+ <-> H+ + NADPH + progesterone in the cytosol. MAR02002 (EC 1.3.1.30), encoded by SRD5A3 or SRD5A1 or SRD5A2. Rhea 21955, 21952; KEGG R02208; MetaNetX MNXR107374.
- H+ + NADPH + O2 + progesterone -> 11beta-hydroxyprogesterone + H2O + NADP+ in the cytosol. MAR01993 (EC 1.14.15.4), encoded by CYP11B1 or CYP11B2. KEGG R02218; MetaNetX MNXR107383.
- H+ + NADPH + O2 + progesterone -> 11-deoxycorticosterone + H2O + NADP+ in the cytosol. MAR02007 (EC 1.14.99.10), encoded by CYP21A2. PMID 3487786, 3038528. MetaNetX MNXR123737.
- H+ + NADPH + progesterone -> 20alpha-hydroxy-4-pregnen-3-one + NADP+ in the cytosol. MAR07976, encoded by AKR1C1. KEGG R02209; MetaNetX MNXR95667.
- 20alpha-hydroxy-4-pregnen-3-one + NAD+ -> H+ + NADH + progesterone in the cytosol. MAR10066, encoded by AKR1C1. PMID 11013348, 6935192, 10557352, 8172618. KEGG R02207. Closed in the default model.
- 5alpha-pregnane-3,20-dione + H+ + NADH <-> allopregnanolone + NAD+ in the cytosol. MAR02004 (EC 1.1.1.50), encoded by AKR1C4. PMID 12416991. MetaNetX MNXR103630.
- allopregnanolone + H+ + NADH + O2 -> 21-hydroxyallopregnanolone + H2O + NAD+ in the cytosol. MAR02005 (EC 1.14.99.10), encoded by CYP21A2. PMID 12376740. MetaNetX MNXR103631.
- 11-deoxycorticosterone + H+ + NADPH + O2 -> corticosterone + H2O + NADP+ in the mitochondria. MAR02009 (EC 1.14.15.4), encoded by CYP11B1 or CYP11B2. PMID 2592361, 1741400. MetaNetX MNXR124770. Closed in the default model.
- corticosterone + H+ + NADPH + O2 -> 18-hydroxycorticosterone + H2O + NADP+ in the mitochondria. MAR02010 (EC 1.14.15.5), encoded by CYP11B2. PMID 2592361, 2256920. MetaNetX MNXR124768. Closed in the default model.
- 18-hydroxycorticosterone + H+ + NADPH + O2 -> aldosterone + 2 H2O + NADP+ in the mitochondria. MAR02011 (EC 1.14.15.5), encoded by CYP11B2. PMID 2592361, 2256920. MetaNetX MNXR124766. Closed in the default model.
- bilirubin + 2 UDP-glucuronate -> bilirubin-bisglucuronoside + 2 UDP in the endoplasmic reticulum. MAR04766 (EC 2.4.1.17), encoded by UGT2B10 or UGT2A3 or UGT2B28 or UGT3A1 or UGT2B4 or UGT1A6 or UGT3A2 or UGT2B7 or UGT2A1 or UGT2B15 or UGT2B17 or UGT2B11 or UGT1A5 or UGT1A9 or UGT1A1 or UGT1A8 or UGT1A10 or UGT1A3 or UGT1A7 or UGT1A4. PMID 10575553, 12920162, 16399341. KEGG R02389; MetaNetX MNXR105097, MNXR107483. Closed in the default model.
- 2 3,5-diiodo-L-tyrosine + H2O2 -> dehydroalanine + 2 H2O + thyroxine in the cytosol. MAR06795 (EC 1.11.1.8), encoded by TPO. KEGG R03208; MetaNetX MNXR108021. Closed in the default model.
- 3,5-diiodo-L-tyrosine + 3-iodo-L-tyrosine + H2O2 -> dehydroalanine + 2 H2O + triiodothyronine in the cytosol. MAR06796 (EC 1.11.1.8), encoded by TPO. Closed in the default model.
- NAD+ + pregnenolone -> H+ + NADH + progesterone in the cytosol. MAR07930 (EC 5.3.3.1), encoded by HSD3B1 or HSD3B2. KEGG R02216; MetaNetX MNXR100726. Closed in the default model.
- 11-deoxycorticosterone + H+ + NADPH + 2 O2 -> aldosterone + 2 H2O + NADP+ in the mitochondria. MAR07934 (EC 1.14.15.5), encoded by CYP11B2. MetaNetX MNXR102252.
- 17alpha-hydroxypregnenolone + H+ + NADPH + 0.5 O2 -> acetaldehyde + dehydroepiandrosterone + H2O + NADP+ in the endoplasmic reticulum. MAR07936 (EC 1.14.99.9), encoded by CYP17A1. MetaNetX MNXR102254. Closed in the default model.
- dehydroepiandrosterone + NAD+ -> 4-androstene-3,17-dione + H+ + NADH in the endoplasmic reticulum. MAR07954 (EC 5.3.3.1), encoded by HSD3B1 or HSD3B2. KEGG R01837; MetaNetX MNXR100727. Closed in the default model.
- 4-androstene-3,17-dione + NADPH + 2 O2 -> estrone + formate + 2 H2O + NADP+ in the endoplasmic reticulum. MAR07940, encoded by CYP3A43 or CYP2D6 or CYP3A5 or CYP2C18 or CYP2E1 or CYP2J2 or CYP19A1 or CYP1B1 or CYP2C9 or CYP2C8 or CYP1A1 or CYP1A2 or CYP4B1 or CYP2U1 or CYP3A4 or CYP3A7 or CYP2S1 or CYP4F11 or CYP4Z1 or CYP4F12 or CYP4X1 or CYP4F8 or CYP2B6 or CYP2F1 or CYP2A13 or CYP2A7 or CYP2A6 or CYP3A7-CYP3A51P. MetaNetX MNXR102259. Closed in the default model.
- estrone + UDP-glucuronate -> estrone-glucuronide + UDP in the endoplasmic reticulum. MAR07962 (EC 2.4.1.17), encoded by UGT1A1 or UGT1A8 or UGT1A10. KEGG R02358; MetaNetX MNXR105096.
- estrone + H+ + NADH -> estradiol-17beta + NAD+ in the endoplasmic reticulum. MAR07968 (EC 1.1.1.62, 1.1.1.64), encoded by HSD17B6 or HSD17B2 or HSD17B1 or HSD17B7 or HSD17B12 or HSD17B11 or HSD17B8. KEGG R02352; MetaNetX MNXR100722. Closed in the default model.
- estradiol-17beta + UDP-glucuronate -> estradiol-17beta 3-glucuronide + UDP in the endoplasmic reticulum. MAR07648 (EC 2.4.1.17), encoded by UGT2B10 or UGT2A3 or UGT2B28 or UGT3A1 or UGT2B4 or UGT1A6 or UGT3A2 or UGT2B7 or UGT2A1 or UGT2B15 or UGT2B17 or UGT2B11 or UGT1A5 or UGT1A9 or UGT1A1 or UGT1A8 or UGT1A10 or UGT1A3 or UGT1A7 or UGT1A4. KEGG R03091; MetaNetX MNXR105102, MNXR107942.
- estradiol-17beta + H+ + NADPH + O2 -> estriol + H2O + NADP+ in the endoplasmic reticulum. ESTRr, no gene assigned. Closed in the default model.
- estriol + UDP-glucuronate -> 16-glucuronide-estriol + UDP in the endoplasmic reticulum. MAR07984 (EC 2.4.1.17), encoded by UGT2B28 or UGT2B4 or UGT1A1 or UGT1A8 or UGT1A10. KEGG R04683; MetaNetX MNXR105104. Closed in the default model.
- estrone [endoplasmic reticulum] + H+ [cytosol] + NADPH [endoplasmic reticulum] -> estradiol-17beta [endoplasmic reticulum] + NADP+ [endoplasmic reticulum]. MAR02041 (EC 1.1.1.62, 1.1.1.64), encoded by HSD17B6 or HSD17B2 or HSD17B1 or HSD17B7 or HSD17B12 or HSD17B11 or HSD17B8. PMID 19027824. KEGG R02353. Closed in the default model.
- estrone + H+ + NADPH -> estradiol-17beta + NADP+ in the endoplasmic reticulum. Testicular 17-Beta-Hydroxysteroid Dehydrogenase (EC 1.1.1.62), encoded by HSD17B7. PMID 12732193. MetaNetX MNXR100715.
- 4-androstene-3,17-dione + H+ + NADH -> NAD+ + testosterone in the endoplasmic reticulum. MAR07955 (EC 1.1.1.239), encoded by HSD17B6 or HSD17B2 or HSD17B8. KEGG R01836; MetaNetX MNXR100716. Closed in the default model.
- NADPH + 2 O2 + testosterone -> estradiol-17beta + formate + 2 H2O + NADP+ in the endoplasmic reticulum. MAR07941, encoded by CYP3A43 or CYP2D6 or CYP3A5 or CYP2C18 or CYP2E1 or CYP2J2 or CYP19A1 or CYP1B1 or CYP2C9 or CYP2C8 or CYP1A1 or CYP1A2 or CYP4B1 or CYP2U1 or CYP3A4 or CYP3A7 or CYP2S1 or CYP4F11 or CYP4Z1 or CYP4F12 or CYP4X1 or CYP4F8 or CYP2B6 or CYP2F1 or CYP2A13 or CYP2A7 or CYP2A6 or CYP3A7-CYP3A51P. MetaNetX MNXR102260. Closed in the default model.
- H+ + NADPH + O2 + testosterone -> 19-hydroxytestosterone + H2O + NADP+ in the endoplasmic reticulum. MAR07957 (EC 1.14.14.1), encoded by CYP3A43 or CYP2D6 or CYP3A5 or CYP2C18 or CYP2E1 or CYP2J2 or CYP19A1 or CYP1B1 or CYP2C9 or CYP2C8 or CYP1A1 or CYP1A2 or CYP4B1 or CYP2U1 or CYP3A4 or CYP3A7 or CYP2C19 or CYP2S1 or CYP4F11 or CYP4Z1 or CYP4F12 or CYP4X1 or CYP4F8 or CYP2B6 or CYP2F1 or CYP2A13 or CYP2A7 or CYP2A6 or CYP3A7-CYP3A51P. MetaNetX MNXR102285. Closed in the default model.
- H+ + NADPH + O2 + testosterone -> 6beta-hydroxytestosterone + H2O + NADP+ in the endoplasmic reticulum. MAR07958 (EC 1.14.14.1), encoded by CYP3A7 or CYP3A7-CYP3A51P. MetaNetX MNXR102287. Closed in the default model.
- testosterone + UDP-glucuronate -> testosterone glucuronide + UDP in the endoplasmic reticulum. MAR07959 (EC 2.4.1.17), encoded by UGT2B28 or UGT2B7 or UGT2B17 or UGT1A1 or UGT1A8 or UGT1A10. KEGG R02502; MetaNetX MNXR105099. Closed in the default model.
- 17alpha-hydroxypregnenolone + NAD+ -> 17alpha-hydroxyprogesterone + H+ + NADH in the endoplasmic reticulum. MAR07939 (EC 5.3.3.1), encoded by HSD3B1 or HSD3B2. KEGG R03327; MetaNetX MNXR100728. Closed in the default model.
- 17alpha-hydroxyprogesterone + H+ + NADPH + O2 -> 11-deoxycortisol + H2O + NADP+ in the endoplasmic reticulum. MAR07928 (EC 1.14.99.10), encoded by CYP21A2. MetaNetX MNXR102263.
- 17alpha-hydroxyprogesterone + H+ + NADPH + 0.5 O2 -> 4-androstene-3,17-dione + acetaldehyde + H2O + NADP+ in the endoplasmic reticulum. MAR07938 (EC 1.14.99.9), encoded by CYP17A1. MetaNetX MNXR102257. Closed in the default model.
- cortisone + H+ + NADPH -> cortisol + NADP+ in the endoplasmic reticulum. MAR07942 (EC 1.1.1.146), encoded by HSD11B1. KEGG R02836; MetaNetX MNXR100713. Closed in the default model.
- cortisol + H+ + NADPH -> 11beta-hydroxyandrost-4-ene-3,17-dione + acetaldehyde + H2O + NADP+ in the endoplasmic reticulum. RE2768R (EC 2.3.1.65), encoded by CYP17A1. PMID 10049998. MetaNetX MNXR103724.
- cortisone + H+ + NADH -> cortisol + NAD+ in the endoplasmic reticulum. MAR07943 (EC 1.1.1.-), encoded by HSD11B2. Rhea 50211, 50208; KEGG R02834; MetaNetX MNXR100714. Closed in the default model.
- estrone 3-sulfate + H2O -> estrone + H+ + sulfate in the endoplasmic reticulum. MAR07945 (EC 3.1.6.2), encoded by STS. Rhea 31056, 31055; KEGG R03980; MetaNetX MNXR104606.
- H2O + pregnenolone sulfate -> H+ + pregnenolone + sulfate in the endoplasmic reticulum. MAR07948 (EC 3.1.6.2), encoded by STS. KEGG R08942; MetaNetX MNXR104608.
- NAD+ + pregnenolone -> H+ + NADH + progesterone in the endoplasmic reticulum. MAR07931 (EC 5.3.3.1), encoded by HSD3B1 or HSD3B2. KEGG R02216; MetaNetX MNXR100726. Closed in the default model.
- H+ + NADPH + O2 + progesterone -> 11-deoxycorticosterone + H2O + NADP+ in the endoplasmic reticulum. MAR07932 (EC 1.14.99.10), encoded by CYP21A2. MetaNetX MNXR102262. Closed in the default model.
- H+ + NADPH + O2 + progesterone -> 17alpha-hydroxyprogesterone + H2O + NADP+ in the endoplasmic reticulum. MAR07937 (EC 1.14.99.9), encoded by CYP17A1. MetaNetX MNXR102256. Closed in the default model.
- cholesterol-sulfate + H2O -> cholesterol + H+ + sulfate in the endoplasmic reticulum. MAR07950 (EC 3.1.6.2), encoded by STS. KEGG R08941; MetaNetX MNXR104607.
- dehydroepiandrosterone sulfate + H2O -> dehydroepiandrosterone + H+ + sulfate in the endoplasmic reticulum. MAR07952 (EC 3.1.6.2), encoded by STS. KEGG R03404; MetaNetX MNXR104605.
- androsterone + UDP-glucuronate -> androsterone-glucuronide + UDP in the endoplasmic reticulum. MAR07965 (EC 2.4.1.17), encoded by UGT2B28 or UGT2B7 or UGT2B17 or UGT1A1 or UGT1A8 or UGT1A10. KEGG R02478; MetaNetX MNXR105098.
- androsterone + H+ + NADPH + 1.5 O2 -> 16alpha-hydroxydehydroepiandrosterone + 2 H2O + NADP+ in the endoplasmic reticulum. MAR07970 (EC 1.1.1.270), encoded by HSD17B7. MetaNetX MNXR100723.
- 16alpha-hydroxydehydroepiandrosterone + H+ + NADH -> 5alpha-androstane-3,17-dione + H2O + NAD+ in the endoplasmic reticulum. MAR07971 (EC 5.3.3.1), encoded by HSD3B1 or HSD3B2. MetaNetX MNXR100729. Closed in the default model.
- 16alpha-hydroxydehydroepiandrosterone + H+ + NADPH -> 5alpha-androstane-3,17-dione + H2O + NADP+ in the endoplasmic reticulum. MAR07972 (EC 5.3.3.1), encoded by HSD3B1 or HSD3B2. MetaNetX MNXR100730. Closed in the default model.
- 17alpha-hydroxypregnenolone + NAD+ -> 17alpha-hydroxyprogesterone + H+ + NADH in the cytosol. MAR07973 (EC 5.3.3.1), encoded by HSD3B1 or HSD3B2. KEGG R03327; MetaNetX MNXR100728. Closed in the default model.
- 17alpha-hydroxyprogesterone + H+ + NADPH + O2 -> 21-deoxycortisol + H2O + NADP+ in the cytosol. MAR01989 (EC 1.14.15.4), encoded by CYP11B1 or CYP11B2. KEGG R03329; MetaNetX MNXR108097. Closed in the default model.
- 5-alpha-dihydrotestosterone + PAPS -> 5alpha-dihydrotestosterone-sulfate + H+ + PAP in the cytosol. MAR07974 (EC 2.8.2.14), encoded by SULT2A1. MetaNetX MNXR95058. Closed in the default model.
- PAPS + testosterone -> H+ + PAP + testosterone sulfate in the cytosol. MAR07978 (EC 2.8.2.14), encoded by SULT2A1. MetaNetX MNXR104957. Closed in the default model.
- etiocholanolone + UDP-glucuronate -> etiocholan-3alpha-ol-17-one 3-glucuronide + UDP in the endoplasmic reticulum. MAR07980 (EC 2.4.1.17), encoded by UGT1A1 or UGT1A8 or UGT1A10. KEGG R04352; MetaNetX MNXR105103.
- 5-alpha-dihydrotestosterone + UDP-glucuronate -> 5alpha-dihydrotestosterone-glucuronide + UDP in the endoplasmic reticulum. MAR07987 (EC 2.4.1.17), encoded by UGT2B28 or UGT2B4 or UGT1A1 or UGT1A8 or UGT1A10. MetaNetX MNXR105105. Closed in the default model.
- bilirubin + UDP-glucuronate <-> bilirubin-monoglucuronoside + UDP in the endoplasmic reticulum. UDP-Glucuronosyltransferase 1-10 Precursor, Microsomal (EC 2.4.1.17), encoded by UGT1A8. PMID 7945246. MetaNetX MNXR96258.
- 4-androstene-3,17-dione + H+ + NADPH + O2 -> H2O + NADP+ + 19-Hydroxyandrost-4-Ene-3,17-Dione in the cytosol. Hydroxylation of Androst-4-Ene-3, 17-Dione (EC 1.14.14.1), encoded by CYP2D6. PMID 21962087.
- 16alpha-hydroxyestrone + H+ + NADH -> estriol + NAD+ in the endoplasmic reticulum. ESTR2r (EC 6.2.1.2), no gene assigned.

Genes: ACAA1, EHHADH, HSD17B4, HSD17B10, HADHA, HADH, STS, STARD7, STARD8, STARD13, STAR, STARD9, STARD4, STARD5, STARD6, STARD10, COQ6, CYP2E1, CYP4V2, CYP11A1, CYP21A2, HSD3B1, HSD3B2, CYP11B1, CYP11B2, CYP17A1, SRD5A3, SRD5A1, SRD5A2, AKR1C2, AKR1C1, AKR1C3, AKR1C4, UGT2B10, UGT2A3, UGT2B28, UGT3A1, UGT2B4, UGT1A6, UGT3A2, UGT2B7, UGT2A1, UGT2B15, UGT2B17, UGT2B11, UGT1A5, UGT1A9, UGT1A1, UGT1A8, UGT1A10, UGT1A3, UGT1A7, UGT1A4, TPO, CYP3A43, CYP2D6, CYP3A5, CYP2C18, CYP2J2, CYP19A1, CYP1B1, CYP2C9, CYP2C8, CYP1A1, CYP1A2, CYP4B1, CYP2U1, CYP3A4, CYP3A7, CYP2S1, CYP4F11, CYP4Z1, CYP4F12, CYP4X1, CYP4F8, CYP2B6, CYP2F1, CYP2A13, CYP2A7, CYP2A6, CYP3A7-CYP3A51P, HSD11B1, HSD11B2, HSD17B6, HSD17B2, HSD17B8, CYP2C19, HSD17B1, HSD17B7, HSD17B12, HSD17B11, SULT2A1